nicotinate degradation I in Pseudomonas putida KT2440
Subsystem of RA7 (SystemsBioinformatics/pub-data), a genome-scale metabolic model of Pseudomonas putida KT2440. It holds 6 reactions and 10 genes.

1. nicotinate dehydrogenase, EC 1.17.2.1
   nicotinate + 2 Oxidized-cytochromes + H2O -> 6-hydroxynicotinate + 2 H+ + 2 Reduced-cytochromes  (system)
   Genes: PP_2477 or PP_2478 or PP_3621 or PP_3947 or PP_3948

2. 6-hydroxynicotinate 3-monooxygenase, EC 1.14.13.114
   6-hydroxynicotinate + NADH + oxygen + 2 H+ -> 2,5-dihydroxypyridine + CO2 + NAD+ + H2O  (system)
   Genes: PP_3944

3. 2,5-dihydroxypyridine dioxygenase, EC 1.13.11.9
   2,5-dihydroxypyridine + oxygen -> N-formylmaleamate + H+  (system)
   Genes: PP_3945

4. N-formylmaleamate deformylase, EC 3.5.1.106
   N-formylmaleamate + H2O -> formate + maleamate + H+  (system)
   Genes: PP_3943

5. maleamate amidohydrolase, EC 3.5.1.107
   maleamate + H2O -> ammonium + maleate  (system)
   Genes: PP_3941

6. maleate isomerase;maleate cis-trans isomerase, EC 5.2.1.1
   maleate <-> fumarate  (system)
   Genes: PP_3942

Genes: PP_2477, PP_2478, PP_3621, PP_3947, PP_3948, PP_3945, PP_3942, PP_3944, PP_3943, PP_3941